Porphyrin and chlorophyll metabolism in an organism or community that the file does not name
Subsystem of AAA028I14_SEED_model (celawson87/reverseEcology), a genome-scale metabolic model of an organism or community that the file does not name. It holds 3 reactions and 3 genes.
The model file names no subsystems; reactions are grouped by the subsystem or pathway that their identifiers have in BiGG, VMH, KEGG or MetaCyc, so a group may be only a fragment of its pathway.

- 5-Aminolevulinate ⇌ L-Glutamate1-semialdehyde in the cytosol_0. (S)-4-Amino-5-oxopentanoate 4,5-aminomutase (EC 5.4.3.8), encoded by AAA028I14_CDS_205.
- H+ + ATP + tRNA-Glu + L-Glutamate → AMP + L-Glutamyl-tRNA-Glu + PPi in the cytosol_0. L-Glutamate:tRNA(Glu) ligase (AMP-forming) (EC 6.1.1.24), encoded by AAA028I14_CDS_707.
- 2 H+ + CoproporphyrinogenIII + O2 ⇌ 2 H2O + 2 CO2 + ProtoporphyrinogenIX in the cytosol_0. Coproporphyrinogen:oxygen oxidoreductase(decarboxylating) (EC 1.3.3.3), encoded by AAA028I14_CDS_716.